One subsystem of ecModel (SysBioChalmers/EnzymeConstrained_humanModels), a genome-scale metabolic model of Homo sapiens: 38 reactions and 6 genes.

reaction | equation | compartment | EC | gene rule | PMID
(arm) | H+ + myristoyl-CoA + NADPH + O2 → pmet_HMR_2281 | cytosol | - | SCD or SCD5 | -
(No1) | pmet_HMR_2281 [cytosol] + 0.00079365 prot_O00767 [extracellular] → (9E)-tetradecenoyl-CoA [cytosol] + 2 H2O [cytosol] + NADP+ [cytosol] | several | - | SCD | -
(No2) | pmet_HMR_2281 [cytosol] + 0.00079365 prot_Q86SK9 [extracellular] → (9E)-tetradecenoyl-CoA [cytosol] + 2 H2O [cytosol] + NADP+ [cytosol] | several | - | SCD5 | -
(arm) | H+ + myristoyl-CoA + NADPH + O2 → pmet_HMR_2282 | cytosol | - | SCD or SCD5 | -
(No1) | 0.00079365 prot_O00767 [extracellular] + pmet_HMR_2282 [cytosol] → (7Z)-tetradecenoyl-CoA [cytosol] + 2 H2O [cytosol] + NADP+ [cytosol] | several | - | SCD | -
(No2) | 0.00079365 prot_Q86SK9 [extracellular] + pmet_HMR_2282 [cytosol] → (7Z)-tetradecenoyl-CoA [cytosol] + 2 H2O [cytosol] + NADP+ [cytosol] | several | - | SCD5 | -
(arm) | H+ + myristoyl-CoA + NADPH + O2 → pmet_HMR_2284 | cytosol | - | SCD or SCD5 | -
(No1) | 0.00079365 prot_O00767 [extracellular] + pmet_HMR_2284 [cytosol] → 5-tetradecenoyl-CoA [cytosol] + 2 H2O [cytosol] + NADP+ [cytosol] | several | - | SCD | -
(No2) | 0.00079365 prot_Q86SK9 [extracellular] + pmet_HMR_2284 [cytosol] → 5-tetradecenoyl-CoA [cytosol] + 2 H2O [cytosol] + NADP+ [cytosol] | several | - | SCD5 | -
(arm) | H+ + NADPH + O2 + palmitoyl-CoA → pmet_HMR_2286 | cytosol | - | SCD or SCD5 | -
(No1) | 0.00079365 prot_O00767 [extracellular] + pmet_HMR_2286 [cytosol] → 2 H2O [cytosol] + NADP+ [cytosol] + palmitoleoyl-CoA [cytosol] | several | - | SCD | -
(No2) | 0.00079365 prot_Q86SK9 [extracellular] + pmet_HMR_2286 [cytosol] → 2 H2O [cytosol] + NADP+ [cytosol] + palmitoleoyl-CoA [cytosol] | several | - | SCD5 | -
(arm) | H+ + NADPH + O2 + palmitoyl-CoA → pmet_HMR_2287 | cytosol | - | SCD or SCD5 | -
(No1) | 0.00079365 prot_O00767 [extracellular] + pmet_HMR_2287 [cytosol] → 7-hexadecenoyl-CoA [cytosol] + 2 H2O [cytosol] + NADP+ [cytosol] | several | - | SCD | -
(No2) | 0.00079365 prot_Q86SK9 [extracellular] + pmet_HMR_2287 [cytosol] → 7-hexadecenoyl-CoA [cytosol] + 2 H2O [cytosol] + NADP+ [cytosol] | several | - | SCD5 | -
(arm) | H+ + NADPH + O2 + stearoyl-CoA → pmet_HMR_2292 | cytosol | - | SCD or SCD5 | -
(No1) | 0.00079365 prot_O00767 [extracellular] + pmet_HMR_2292 [cytosol] → (13Z)-octadecenoyl-CoA [cytosol] + 2 H2O [cytosol] + NADP+ [cytosol] | several | - | SCD | -
(No2) | 0.00079365 prot_Q86SK9 [extracellular] + pmet_HMR_2292 [cytosol] → (13Z)-octadecenoyl-CoA [cytosol] + 2 H2O [cytosol] + NADP+ [cytosol] | several | - | SCD5 | -
(arm) | H+ + NADPH + O2 + stearoyl-CoA → pmet_HMR_2293 | cytosol | - | SCD or SCD5 | -
(No1) | 0.00079365 prot_O00767 [extracellular] + pmet_HMR_2293 [cytosol] → cis-vaccenoyl-CoA [cytosol] + 2 H2O [cytosol] + NADP+ [cytosol] | several | - | SCD | -
(No2) | 0.00079365 prot_Q86SK9 [extracellular] + pmet_HMR_2293 [cytosol] → cis-vaccenoyl-CoA [cytosol] + 2 H2O [cytosol] + NADP+ [cytosol] | several | - | SCD5 | -
(arm) | H+ + NADPH + O2 + stearoyl-CoA → pmet_HMR_2294 | cytosol | - | SCD or SCD5 or FADS6 | -
(No1) | 0.00079365 prot_O00767 [extracellular] + pmet_HMR_2294 [cytosol] → 2 H2O [cytosol] + NADP+ [cytosol] + oleoyl-CoA [cytosol] | several | - | SCD | -
(arm) | H+ + NADPH + O2 + oleoyl-CoA → pmet_HMR_2359 | cytosol | - | FADS2 or FADS1 or FADS3 | -
(No1) | pmet_HMR_2359 [cytosol] + 0.0073409 prot_O95864 [extracellular] → (6Z,9Z)-octadecadienoyl-CoA [cytosol] + 2 H2O [cytosol] + NADP+ [cytosol] | several | - | FADS2 | -
(No2) | pmet_HMR_2359 [cytosol] + 0.00079365 prot_O60427 [extracellular] → (6Z,9Z)-octadecadienoyl-CoA [cytosol] + 2 H2O [cytosol] + NADP+ [cytosol] | several | - | FADS1 | -
(No3) | pmet_HMR_2359 [cytosol] + 0.00079365 prot_Q9Y5Q0 [extracellular] → (6Z,9Z)-octadecadienoyl-CoA [cytosol] + 2 H2O [cytosol] + NADP+ [cytosol] | several | - | FADS3 | -
(No2) | 0.00079365 prot_Q86SK9 [extracellular] + pmet_HMR_2294 [cytosol] → 2 H2O [cytosol] + NADP+ [cytosol] + oleoyl-CoA [cytosol] | several | - | SCD5 | -
(arm) | H+ + NADPH + O2 + stearoyl-CoA → pmet_HMR_2295 | cytosol | - | SCD or SCD5 | -
(No1) | 0.00079365 prot_O00767 [extracellular] + pmet_HMR_2295 [cytosol] → (9E)-octadecenoyl-CoA [cytosol] + 2 H2O [cytosol] + NADP+ [cytosol] | several | - | SCD | -
(No2) | 0.00079365 prot_Q86SK9 [extracellular] + pmet_HMR_2295 [cytosol] → (9E)-octadecenoyl-CoA [cytosol] + 2 H2O [cytosol] + NADP+ [cytosol] | several | - | SCD5 | -
(arm) | H+ + NADPH + O2 + stearoyl-CoA → pmet_HMR_2296 | cytosol | - | SCD or SCD5 | -
(No1) | 0.00079365 prot_O00767 [extracellular] + pmet_HMR_2296 [cytosol] → (7Z)-octadecenoyl-CoA [cytosol] + 2 H2O [cytosol] + NADP+ [cytosol] | several | - | SCD | -
(No2) | 0.00079365 prot_Q86SK9 [extracellular] + pmet_HMR_2296 [cytosol] → (7Z)-octadecenoyl-CoA [cytosol] + 2 H2O [cytosol] + NADP+ [cytosol] | several | - | SCD5 | -
(arm) | (8Z,11Z)-eicosadienoyl-CoA + H+ + NADPH + O2 → pmet_HMR_2365 | cytosol | - | FADS2 or FADS1 or FADS3 | -
(No1) | 0.0073409 prot_O95864 [extracellular] + pmet_HMR_2365 [cytosol] → (5Z,8Z,11Z)-eicosatrienoyl-CoA [cytosol] + 2 H2O [cytosol] + NADP+ [cytosol] | several | - | FADS2 | -
(No2) | 0.00079365 prot_O60427 [extracellular] + pmet_HMR_2365 [cytosol] → (5Z,8Z,11Z)-eicosatrienoyl-CoA [cytosol] + 2 H2O [cytosol] + NADP+ [cytosol] | several | - | FADS1 | -
(No3) | 0.00079365 prot_Q9Y5Q0 [extracellular] + pmet_HMR_2365 [cytosol] → (5Z,8Z,11Z)-eicosatrienoyl-CoA [cytosol] + 2 H2O [cytosol] + NADP+ [cytosol] | several | - | FADS3 | -

Genes: SCD, SCD5, FADS6, FADS2, FADS1, FADS3

Subsystem: Fatty acid desaturation (even-chain)